One subsystem of SRR9222239.asm1 (Gibbons-Lab/2021_microbiome_course_data), a genome-scale metabolic model of an organism or community that the file does not name: 7 reactions and 7 genes.
The model file names no subsystems; reactions are grouped by the subsystem or pathway that their identifiers have in BiGG, VMH, KEGG or MetaCyc, so a group may be only a fragment of its pathway.

reaction | equation | compartment | EC | gene rule | PMID
Allantoinase | Allantoin + H2O => Allantoate + H+ | cytosol | 3.5.2.5 | k141_139_47 | -
Glutamate dehydrogenase (NAD) | L-Glutamate + H2O + NAD+ <=> 2-Oxoglutarate + 2 H+ + NADH + Ammonia | cytosol | 1.4.1.2, 1.4.1.3, 1.4.1.4 | k141_39_46 | -
Carboxylic acid dissociation | CO2 + H2O <=> Carbonic acid | cytosol | - | k141_22_5 or k141_32_19 or k141_61_47 | -
Nitrate reductase (NADH) | H+ + NADH + Nitrate => H2O + NAD+ + Nitrite | cytosol | 1.7.1.1, 1.7.1.2 | k141_93_44 | -
Ureidoglycolate hydrolase | H2O + 2 H+ + (-)-Ureidoglycolate => CO2 + Glyoxylate + 2 Ammonium | cytosol | 3.5.1.116, 3.5.3.19 | - | -
Urea carboxylase | ATP + Bicarbonate + Urea <=> ADP + Allophanate + H+ + Phosphate | cytosol | 6.3.4.6 | k141_85_12 | -
Allophanate hydrolase | Allophanate + H2O + 3 H+ => 2 CO2 + 2 Ammonium | cytosol | 3.5.1.54 | k141_85_12 | -

Subsystem: Nitrogen metabolism